AGORA2 Bacillus cereus BAG5X1 1: Alanine and aspartate metabolism
Organism: Bacillus cereus BAG5X1 1
15 reactions and 35 genes.

reaction | equation | compartment | EC | gene rule | PMID
ALAD_L: L-alanine dehydrogenase | L-alanine + H2O + NAD+ -> H+ + NADH + Ammonium + Pyruvate | cytosol | 1.4.1.1 | 1053189.3.853.peg or 1053189.3.4706.peg or 1053189.3.5296.peg | -
L_ALAOPAT: ala-L[c]:3-oxopropanoate aminotransferase | 2-methyl-3-oxopropanoate + L-alanine <-> (S)-3-aminoisobutyric acid + Pyruvate | cytosol | 2.6.1.18 | WP_002200632.1 or WP_002112937.1 | -
ALAR: Alanine Racemase | L-alanine <-> D-alanine | cytosol | 5.1.1.1 | 1053189.3.3222.peg or 1053189.3.4990.peg | -
ALAALA: D-alanine--D-alanine ligase (EC 6.3.2.4) | 2 D-alanine + ATP -> ADP + D-Alanyl-D-alanine + H+ + phosphate | cytosol | 6.3.2.4 | - | -
DAAD: D-Amino acid dehydrogenase | D-alanine + FAD + H2O -> FADH2 + Ammonium + Pyruvate | cytosol | 1.4.99.1 | IEE_RS13535 | -
DASPAT: D-Aspartate:2-oxoglutarate aminotransferase | 4-hydroxy-2-oxoglutarate(2-) + D-aspartate <-> erythro-4-hydroxy-L-glutamate(1-) + Oxaloacetate | cytosol | - | WP_002200632.1 or WP_002112937.1 | -
ASPTA: Aspartate Transaminase | 2-Oxoglutarate + L-aspartate <-> L-glutamate + Oxaloacetate | cytosol | 2.6.1.1 | 1053189.3.1706.peg or 1053189.3.2326.peg or 1053189.3.2668.peg or 1053189.3.2716.peg or 1053189.3.2781.peg or 1053189.3.2791.peg or 1053189.3.3312.peg or 1053189.3.3705.peg or 1053189.3.5390.peg or 1053189.3.557.peg or 1053189.3.562.peg | -
DASPO1: D-Aspartate Oxidase | D-aspartate + H2O + O2 -> Hydrogen peroxide + Ammonium + Oxaloacetate | cytosol | - | WP_002200225.1 | -
NACASPAH: N-Acetyl-L-Aspartate Amidohydrolase | N-acetyl-L-aspartate(2-) + H2O -> Acetate + L-aspartate | cytosol | 3.5.1.15 | IEE_RS15055 | -
ARGSS: Argininosuccinate Synthase | L-aspartate + ATP + L-citrulline -> AMP + N(omega)-(L-Arginino)succinate + H+ + Diphosphate | cytosol | 6.3.4.5 | 1053189.3.846_23.peg | -
ARGSL: Argininosuccinate Lyase | N(omega)-(L-Arginino)succinate <-> L-arginine + Fumarate | cytosol | 4.3.2.1 | 1053189.3.1919_26.peg or 1053189.3.4955_25.peg or 1053189.3.847_26.peg | -
ASNS1: Asparagine Synthase (Glutamine-Hydrolysing) | L-aspartate + ATP + L-glutamine + H2O -> AMP + L-asparagine + L-glutamate + H+ + Diphosphate | cytosol | 6.3.5.4 | 1053189.3.1784_11.peg or 1053189.3.3086_11.peg or 1053189.3.3530_11.peg or 1053189.3.4146_11.peg | -
r0127: L-Asparagine Amidohydrolase / Cyanoamino Acid Metabolism / Nitrogen Metabolism Ec:3.5.1.1 Ec:3.5.1.38 | L-asparagine + H2O -> L-aspartate + Ammonium | cytosol | 3.5.1.38 | 1053189.3.3758_15.peg | -
ASNS2: asparagine synthetase | L-aspartate + ATP + Ammonium -> AMP + L-asparagine + H+ + Diphosphate | cytosol | 6.3.1.1 | 1053189.3.3478.peg | -
ASPT: L-aspartase | L-aspartate -> Fumarate + Ammonium | cytosol | 4.3.1.1 | IEE_RS22890 or WP_002201809.1 or IEE_RS17015 or WP_002200956.1 | -